Pathway: Metabolic pathways - Sphingomonas sp. AAP5 (part 5 of 8)
KEGG pathway saap01100
Organism: Sphingomonas sp. AAP5 (Prokaryotes > Bacteria > Alphaproteobacteria > Sphingomonas)
Genes are placed on KEGG's reference pathway by orthology. The organism may not use every step.

Coenzyme A biosynthesis, pantothenate => CoA (module M00120, partly present)
(1) Pantothenate <=> D-4'-Phosphopantothenate. ATP + Pantothenate <=> ADP + D-4'-Phosphopantothenate (R03018, EC 2.7.1.33). Catalysed by type III pantothenate kinase: E2E30_09795.
(2) D-4'-Phosphopantothenate <=> (R)-4'-Phosphopantothenoyl-L-cysteine. Reaction R04230 or R04231. No gene is listed for this step.
(3) (R)-4'-Phosphopantothenoyl-L-cysteine <=> Pantetheine 4'-phosphate. Reaction R03269. No gene is listed for this step.
(4) Pantetheine 4'-phosphate <=> Dephospho-CoA. ATP + Pantetheine 4'-phosphate <=> Diphosphate + Dephospho-CoA (R03035, EC 2.7.7.3). Catalysed by pantetheine-phosphate adenylyltransferase: coaD (E2E30_12345).
(5) Dephospho-CoA <=> CoA. ATP + Dephospho-CoA <=> ADP + CoA (R00130, EC 2.7.1.24). Catalysed by dephospho-CoA kinase: E2E30_15435.

C4-dicarboxylic acid cycle, phosphoenolpyruvate carboxykinase type (module M00170, partly present)
(1) Phosphoenolpyruvate <=> Oxaloacetate. Orthophosphate + Oxaloacetate <=> H2O + Phosphoenolpyruvate + CO2 (R00345, EC 4.1.1.31). Catalysed by phosphoenolpyruvate carboxylase: E2E30_17285.
(2) Oxaloacetate <=> L-Aspartate. L-Aspartate + 2-Oxoglutarate <=> Oxaloacetate + L-Glutamate (R00355, EC 2.6.1.1). Catalysed by aspartate aminotransferase: E2E30_15755.
(3) L-Aspartate <=> Oxaloacetate. Reaction R00355 (E2E30_15755), as in step 2 of module M00170.
(4) Oxaloacetate <=> Phosphoenolpyruvate. Reaction R00341 (E2E30_05945), as in step 1 of module M00003.

Isoleucine biosynthesis, pyruvate => 2-oxobutanoate (module M00535, partly present)
(1) Pyruvate <=> (R)-2-Methylmalate. Reaction R07399. No gene is listed for this step.
(2) (R)-2-Methylmalate <=> 2-Methylmaleate. (R)-2-Methylmalate <=> 2-Methylmaleate + H2O (R03896, EC 4.2.1.35). Catalysed by 3-isopropylmalate/(R)-2-methylmalate dehydratase large subunit: E2E30_04645, leuC; 3-isopropylmalate/(R)-2-methylmalate dehydratase small subunit: leuD.
(3) 2-Methylmaleate <=> D-erythro-3-Methylmalate. 2-Methylmaleate + H2O <=> D-erythro-3-Methylmalate (R03898, EC 4.2.1.35). Catalysed by 3-isopropylmalate/(R)-2-methylmalate dehydratase large subunit: E2E30_04645, leuC; 3-isopropylmalate/(R)-2-methylmalate dehydratase small subunit: leuD.
(4) D-erythro-3-Methylmalate <=> 2-Oxobutanoate. 2-Oxobutanoate + CO2 + NADH + H+ <=> D-erythro-3-Methylmalate + NAD+ (R00994, EC 1.1.1.85). Catalysed by 3-isopropylmalate dehydrogenase: leuB.

dTDP-L-Rha biosynthesis, Glc-1P => dTDP-L-Rha (module M00793, partly present)
(1) D-Glucose 1-phosphate <=> dTDP-glucose. dTTP + D-Glucose 1-phosphate <=> Diphosphate + dTDP-glucose (R02328, EC 2.7.7.24). Catalysed by glucose-1-phosphate thymidylyltransferase: rfbA (E2E30_14600).
(2) dTDP-glucose <=> dTDP-4-oxo-6-deoxy-D-glucose. dTDP-glucose <=> dTDP-4-oxo-6-deoxy-D-glucose + H2O (R06513, EC 4.2.1.46). Catalysed by dTDP-glucose 4,6-dehydratase: rfbB (E2E30_14605).
(3) dTDP-4-oxo-6-deoxy-D-glucose <=> dTDP-4-dehydro-beta-L-rhamnose (R06514, EC 5.1.3.13). Catalysed by dTDP-4-dehydrorhamnose 3,5-epimerase: E2E30_17225.
(4) dTDP-4-dehydro-beta-L-rhamnose <=> dTDP-L-rhamnose. Reaction R02777. No gene is listed for this step.

Arginine succinyltransferase pathway, arginine => glutamate (module M00879, partly present)
(1) L-Arginine <=> N2-Succinyl-L-arginine. Succinyl-CoA + L-Arginine <=> CoA + N2-Succinyl-L-arginine (R00832, EC 2.3.1.109). Catalysed by arginine N-succinyltransferase: E2E30_08825.
(2) N2-Succinyl-L-arginine <=> N2-Succinyl-L-ornithine. N2-Succinyl-L-arginine + 2 H2O <=> N2-Succinyl-L-ornithine + CO2 + 2 Ammonia (R04189, EC 3.5.3.23). Catalysed by succinylarginine dihydrolase: E2E30_02295.
(3) N2-Succinyl-L-ornithine <=> N-Succinyl-L-glutamate 5-semialdehyde. Reaction R04217. No gene is listed for this step.
(4) N-Succinyl-L-glutamate 5-semialdehyde <=> N-Succinyl-L-glutamate. N-Succinyl-L-glutamate 5-semialdehyde + NAD+ + H2O <=> N-Succinyl-L-glutamate + NADH + H+ (R05049, EC 1.2.1.71). Catalysed by succinylglutamic semialdehyde dehydrogenase: astD (E2E30_11140).
(5) N-Succinyl-L-glutamate <=> L-Glutamate. Reaction R00411. No gene is listed for this step.

Thiamine salvage pathway, HMP/HET => TMP (module M00899, partly present)
(1) 5-(2-Hydroxyethyl)-4-methylthiazole <=> 4-Methyl-5-(2-phosphooxyethyl)thiazole. Reaction R04448. No gene is listed for this step.
(2) New starting compound: 4-Amino-5-hydroxymethyl-2-methylpyrimidine <=> 4-Amino-2-methyl-5-(phosphooxymethyl)pyrimidine. ATP + 4-Amino-5-hydroxymethyl-2-methylpyrimidine <=> ADP + 4-Amino-2-methyl-5-(phosphooxymethyl)pyrimidine (R03471, EC 2.7.1.49). Catalysed by hydroxymethylpyrimidine/phosphomethylpyrimidine kinase: thiD.
(3) 4-Amino-2-methyl-5-(phosphooxymethyl)pyrimidine <=> 4-Amino-5-hydroxymethyl-2-methylpyrimidine diphosphate. Reaction R04509 (thiD), as in step 7 of module M00127.
(4) 4-Amino-5-hydroxymethyl-2-methylpyrimidine diphosphate + 4-Methyl-5-(2-phosphooxyethyl)thiazole <=> Thiamin monophosphate. 4-Amino-5-hydroxymethyl-2-methylpyrimidine diphosphate + 4-Methyl-5-(2-phosphooxyethyl)thiazole <=> Diphosphate + Thiamin monophosphate (R03223, EC 2.5.1.3). Catalysed by thiamine-phosphate pyrophosphorylase: E2E30_09915.

Okenone biosynthesis, bacteria, lycopene => okenone (module M01043, partly present)
(1) Lycopene <=> gamma-Carotene. Reaction R05341 (crtY), as in step 1 of module M01045.
(2) gamma-Carotene <=> 1'-Hydroxy-gamma-carotene. gamma-Carotene + H2O <=> 1'-Hydroxy-gamma-carotene (R07516, EC 4.2.1.131). Catalysed by carotenoid 1,2-hydratase: E2E30_16245.
(3) 1'-Hydroxy-gamma-carotene <=> 1'-Hydroxy-1',2'-dihydro-beta,psi-caroten-4'-one. Reaction R12752. No gene is listed for this step.
(4) 1'-Hydroxy-1',2'-dihydro-beta,psi-caroten-4'-one <=> Thiothece-474. 1'-Hydroxy-1',2'-dihydro-beta,psi-caroten-4'-one + S-Adenosyl-L-methionine <=> Thiothece-474 + S-Adenosyl-L-homocysteine (R12753, EC 2.1.1.210). Catalysed by demethylspheroidene O-methyltransferase: E2E30_16255.
(5) Thiothece-474 <=> Okenone. Reaction R07849. No gene is listed for this step.

C10-C20 isoprenoid biosynthesis, bacteria (module M00364, partly present)
(1) Dimethylallyl diphosphate + Isopentenyl diphosphate <=> Geranyl diphosphate. Dimethylallyl diphosphate + Isopentenyl diphosphate <=> Diphosphate + Geranyl diphosphate (R01658, EC 2.5.1.1). Catalysed by farnesyl diphosphate synthase: E2E30_12350.
(2) Geranyl diphosphate + Isopentenyl diphosphate <=> trans,trans-Farnesyl diphosphate. Geranyl diphosphate + Isopentenyl diphosphate <=> Diphosphate + trans,trans-Farnesyl diphosphate (R02003, EC 2.5.1.10). Catalysed by farnesyl diphosphate synthase: E2E30_12350.
(3) trans,trans-Farnesyl diphosphate + Isopentenyl diphosphate <=> Geranylgeranyl diphosphate. Reaction R02061. No gene is listed for this step.

Methionine degradation (module M00035, partly present)
(1) L-Methionine <=> S-Adenosyl-L-methionine. Orthophosphate + Diphosphate + S-Adenosyl-L-methionine <=> ATP + L-Methionine + H2O (R00177, EC 2.5.1.6). Catalysed by S-adenosylmethionine synthetase: E2E30_01835.
(2) S-Adenosyl-L-methionine <=> S-Adenosyl-L-homocysteine. Reaction R04858. No gene is listed for this step.
(3) S-Adenosyl-L-homocysteine <=> L-Homocysteine. S-Adenosyl-L-homocysteine + H2O <=> Adenosine + L-Homocysteine (R00192, EC 3.13.2.1). Catalysed by adenosylhomocysteinase: E2E30_04105.
(4) L-Serine + L-Homocysteine <=> L-Cystathionine. Reaction R01290. No gene is listed for this step.

GABA biosynthesis, eukaryotes, putrescine => GABA (module M00135, partly present)
(1) Putrescine <=> N-Acetylputrescine. Reaction R01156. No gene is listed for this step.
(2) N-Acetylputrescine <=> N4-Acetylaminobutanal. N-Acetylputrescine + H2O + Oxygen <=> N4-Acetylaminobutanal + Ammonia + Hydrogen peroxide (R04025, EC 1.4.3.4). Catalysed by monoamine oxidase: E2E30_02070.
(3) N4-Acetylaminobutanal <=> 4-Acetamidobutanoate. N4-Acetylaminobutanal + NAD+ + H2O <=> 4-Acetamidobutanoate + NADH + H+ (R05050, EC 1.2.1.3). Catalysed by aldehyde dehydrogenase (NAD+): E2E30_02755, E2E30_04370.
(4) 4-Acetamidobutanoate <=> 4-Aminobutanoate. Reaction R01987. No gene is listed for this step.

Galactose degradation, Leloir pathway, galactose => alpha-D-glucose-1P (module M00632, partly present)
(1) D-Galactose <=> alpha-D-Galactose (R10619, EC 5.1.3.3). Catalysed by aldose 1-epimerase: E2E30_06905.
(2) alpha-D-Galactose <=> alpha-D-Galactose 1-phosphate. Reaction R01092. No gene is listed for this step.
(3) alpha-D-Galactose 1-phosphate + UDP-glucose <=> UDP-alpha-D-galactose + D-Glucose 1-phosphate. Reaction R00955. No gene is listed for this step.
(4) UDP-alpha-D-galactose <=> UDP-glucose. UDP-glucose <=> UDP-alpha-D-galactose (R00291, EC 5.1.3.2). Catalysed by UDP-glucose 4-epimerase: galE (E2E30_16070).

GDP-DDmanHep biosynthesis, sedoheptulose-7P => GDP-DDmanHep (module M01028, partly present)
(1) Sedoheptulose 7-phosphate <=> D-glycero-alpha-D-manno-Heptose 7-phosphate (R09769, EC 5.3.1.28). Catalysed by D-sedoheptulose 7-phosphate isomerase: E2E30_14485.
(2) D-glycero-alpha-D-manno-Heptose 7-phosphate <=> D-glycero-alpha-D-manno-Heptose 1,7-bisphosphate. Reaction R09770. No gene is listed for this step.
(3) D-glycero-alpha-D-manno-Heptose 1,7-bisphosphate <=> D-glycero-alpha-D-manno-Heptose 1-phosphate. D-glycero-alpha-D-manno-Heptose 1,7-bisphosphate + H2O <=> D-glycero-alpha-D-manno-Heptose 1-phosphate + Orthophosphate (R09771, EC 3.1.3.83). Catalysed by D-glycero-D-manno-heptose 1,7-bisphosphate phosphatase: gmhB.
(4) D-glycero-alpha-D-manno-Heptose 1-phosphate <=> GDP-D-glycero-alpha-D-manno-heptose. Reaction R09772. No gene is listed for this step.

CDP-Abe biosynthesis, Glc-1P => CDP-Abe (module M01030, partly present)
(1) D-Glucose 1-phosphate <=> CDP-glucose. CTP + D-Glucose 1-phosphate <=> Diphosphate + CDP-glucose (R00956, EC 2.7.7.33). Catalysed by glucose-1-phosphate cytidylyltransferase: rfbF (E2E30_17235).
(2) CDP-glucose <=> CDP-4-dehydro-6-deoxy-D-glucose. CDP-glucose <=> CDP-4-dehydro-6-deoxy-D-glucose + H2O (R02426, EC 4.2.1.45). Catalysed by CDP-glucose 4,6-dehydratase: rfbG (E2E30_17230).
(3) CDP-4-dehydro-6-deoxy-D-glucose <=> CDP-4-dehydro-3,6-dideoxy-D-glucose. Reaction R03391 or R03392. No gene is listed for this step.
(4) CDP-4-dehydro-3,6-dideoxy-D-glucose <=> CDP-abequose. Reaction R08711. No gene is listed for this step.

Lutein biosynthesis, plants, lycopene => lutein (module M01040, partly present)
(1) Lycopene <=> delta-Carotene. Reaction R06963. No gene is listed for this step.
(2) delta-Carotene <=> alpha-Carotene (R06962, EC 5.5.1.19). Catalysed by lycopene beta-cyclase: crtY.
(3) alpha-Carotene <=> Zeinoxanthin. alpha-Carotene + 2 Reduced ferredoxin + H+ + Oxygen <=> Zeinoxanthin + 2 Oxidized ferredoxin + H2O (R07530, EC 1.14.15.24). Catalysed by beta-carotene 3-hydroxylase: E2E30_15145.
(4) Zeinoxanthin <=> Lutein. Reaction R07531. No gene is listed for this step.

UDP-MurNAc biosynthesis, anhMurNAc => UDP-MurNAc (module M00996, partly present)
(1) 1,6-Anhydro-N-acetyl-beta-muramate <=> N-Acetylmuramic acid 6-phosphate. Reaction R12755. No gene is listed for this step.
(2) N-Acetylmuramic acid 6-phosphate <=> N-Acetylmuramate. Reaction R11785. No gene is listed for this step.
(3) N-Acetylmuramate <=> N-Acetylmuramic acid alpha-1-phosphate. N-Acetylmuramate + ATP <=> N-Acetylmuramic acid alpha-1-phosphate + ADP (R11024, EC 2.7.1.221). Catalysed by N-acetylmuramate 1-kinase: E2E30_02010.
(4) N-Acetylmuramic acid alpha-1-phosphate <=> UDP-N-acetylmuramate. N-Acetylmuramic acid alpha-1-phosphate + UTP <=> UDP-N-acetylmuramate + Diphosphate (R11025, EC 2.7.7.99). Catalysed by N-acetyl-alpha-D-muramate 1-phosphate uridylyltransferase: E2E30_02015.

Further reactions
(25R)-3alpha,7alpha,12alpha-Trihydroxy-5beta-cholestan-26-oyl-CoA <=> (25S)-3alpha,7alpha,12alpha-Trihydroxy-5beta-cholestan-26-oyl-CoA (R08734, EC 5.1.99.4). Catalysed by alpha-methylacyl-CoA racemase: E2E30_10070.
(25R)-3alpha,7alpha-Dihydroxy-5beta-cholestanoyl-CoA <=> (25S)-3alpha,7alpha-Dihydroxy-5beta-cholestanoyl-CoA (R08739, EC 5.1.99.4). Catalysed by alpha-methylacyl-CoA racemase: E2E30_10070.
3-Hydroxypropionyl-CoA <=> Propenoyl-CoA. 3-Hydroxypropionyl-CoA <=> Propenoyl-CoA + H2O (R03045, EC 4.2.1.17). Catalysed by enoyl-CoA hydratase: E2E30_02465, E2E30_13020.
2-Hydroxymuconate <=> gamma-Oxalocrotonate (R03966, EC 5.3.2.6). Catalysed by 4-oxalocrotonate tautomerase: E2E30_12100.
2-Hydroxy-2,4-pentadienoate <=> 4-Hydroxy-2-oxopentanoate. 2-Hydroxy-2,4-pentadienoate + H2O <=> 4-Hydroxy-2-oxopentanoate (R02601, EC 4.2.1.80). Catalysed by 2-keto-4-pentenoate hydratase: E2E30_16435.
2-Hydroxy-5-methyl-cis,cis-muconate <=> 2-Oxo-5-methyl-cis-muconate (R05389, EC 5.3.2.6). Catalysed by 4-oxalocrotonate tautomerase: E2E30_12100.
3-Oxo-OPC8-CoA <=> OPC6-CoA. OPC6-CoA + Acetyl-CoA <=> CoA + 3-Oxo-OPC8-CoA (R07891, EC 2.3.1.16). Catalysed by acetyl-CoA acyltransferase: E2E30_02665, E2E30_12045, E2E30_17975.
3-Oxo-OPC6-CoA <=> OPC4-CoA. OPC4-CoA + Acetyl-CoA <=> CoA + 3-Oxo-OPC6-CoA (R07895, EC 2.3.1.16). Catalysed by acetyl-CoA acyltransferase: E2E30_02665, E2E30_12045, E2E30_17975.
3-Oxo-OPC4-CoA <=> (+)-7-Isojasmonic acid CoA. (+)-7-Isojasmonic acid CoA + Acetyl-CoA <=> CoA + 3-Oxo-OPC4-CoA (R07899, EC 2.3.1.16). Catalysed by acetyl-CoA acyltransferase: E2E30_02665, E2E30_12045, E2E30_17975.
2-Oxoglutarate <=> L-Glutamate. L-Glutamate + NADP+ + H2O <=> 2-Oxoglutarate + Ammonia + NADPH + H+ (R00248, EC 1.4.1.13). Catalysed by glutamate synthase (NADPH) large chain: gltB (E2E30_13855); glutamate synthase (NADPH) small chain: E2E30_13845.
5'-Methylthioadenosine <=> S-Methyl-5-thio-D-ribose 1-phosphate. 5'-Methylthioadenosine + Orthophosphate <=> Adenine + S-Methyl-5-thio-D-ribose 1-phosphate (R01402, EC 2.4.2.28). Catalysed by 5'-methylthioadenosine phosphorylase: E2E30_02355; purine-nucleoside/S-methyl-5'-thioadenosine phosphorylase / adenosine deaminase: pgeF.
S-Methyl-5-thio-D-ribose 1-phosphate <=> S-Methyl-5-thio-D-ribulose 1-phosphate (R04420, EC 5.3.1.23). Catalysed by methylthioribose-1-phosphate isomerase: mtnA (E2E30_02395).
S-Methyl-5-thio-D-ribulose 1-phosphate <=> 2,3-Diketo-5-methylthiopentyl-1-phosphate. S-Methyl-5-thio-D-ribulose 1-phosphate <=> 2,3-Diketo-5-methylthiopentyl-1-phosphate + H2O (R07392, EC 4.2.1.109). Catalysed by methylthioribulose-1-phosphate dehydratase: E2E30_02410.
2,3-Diketo-5-methylthiopentyl-1-phosphate <=> 1,2-Dihydroxy-5-(methylthio)pent-1-en-3-one. 2,3-Diketo-5-methylthiopentyl-1-phosphate + H2O <=> 1,2-Dihydroxy-5-(methylthio)pent-1-en-3-one + Orthophosphate (R07395, EC 3.1.3.77). Catalysed by enolase-phosphatase E1: mtnC (E2E30_02400).
1,2-Dihydroxy-5-(methylthio)pent-1-en-3-one <=> 4-Methylthio-2-oxobutanoic acid. 1,2-Dihydroxy-5-(methylthio)pent-1-en-3-one + Oxygen <=> 4-Methylthio-2-oxobutanoic acid + Formate (R07364, EC 1.13.11.54). Catalysed by 1,2-dihydroxy-3-keto-5-methylthiopentene dioxygenase: E2E30_02405.
Dolichyl phosphate D-mannose + [Protein]-L-serine <=> (Man)1 (Ser/Thr)1. Dolichyl phosphate D-mannose + [Protein]-L-serine <=> Dolichyl phosphate + G13027 (R07620, EC 2.4.1.109). Catalysed by dolichyl-phosphate-mannose-protein mannosyltransferase: E2E30_11065.
5-Oxopentanoate <=> Glutarate. 5-Oxopentanoate + NAD+ + H2O <=> Glutarate + NADH + H+ (R02401, EC 1.2.1.20). Catalysed by succinate-semialdehyde dehydrogenase / glutarate-semialdehyde dehydrogenase: E2E30_12360.
Glutarate <=> Glutaryl-CoA. Glutarate + Succinyl-CoA <=> Glutaryl-CoA + Succinate (R13035, EC 2.8.3.-). Catalysed by glutaryl-CoA transferase: E2E30_02905.
Glutaryl-CoA <=> Crotonoyl-CoA. Glutaryl-CoA + Electron-transferring flavoprotein <=> Crotonoyl-CoA + Reduced electron-transferring flavoprotein + CO2 (R02488, EC 1.3.8.6). Catalysed by glutaryl-CoA dehydrogenase: E2E30_10065.
Hydroxypyruvate <=> D-Glycerate. D-Glycerate + NAD+ <=> Hydroxypyruvate + NADH + H+ (R01388, EC 1.1.1.26). Catalysed by glyoxylate reductase: E2E30_07950.
2-Phosphoglycolate <=> Glycolate. 2-Phosphoglycolate + H2O <=> Glycolate + Orthophosphate (R01334, EC 3.1.3.18). Catalysed by phosphoglycolate phosphatase: E2E30_00255, E2E30_08075, E2E30_12325.
Demethylmenaquinol <=> Menaquinol. Demethylmenaquinol + S-Adenosyl-L-methionine <=> Menaquinol + S-Adenosyl-L-homocysteine (R09736, EC 2.1.1.163). Catalysed by demethylmenaquinone methyltransferase / 2-methoxy-6-polyprenyl-1,4-benzoquinol methylase: E2E30_18605.
D-Xylulose <=> D-Xylulose 5-phosphate. ATP + D-Xylulose <=> ADP + D-Xylulose 5-phosphate (R01639, EC 2.7.1.17). Catalysed by xylulokinase: xylB (E2E30_06265).
trans-Cinnamate <=> cis-3-(3-Carboxyethenyl)-3,5-cyclohexadiene-1,2-diol. trans-Cinnamate + Oxygen + NADH + H+ <=> cis-3-(3-Carboxyethenyl)-3,5-cyclohexadiene-1,2-diol + NAD+ (R06783, EC 1.14.12.19). Catalysed by 3-phenylpropionate/trans-cinnamate dioxygenase ferredoxin reductase component: E2E30_02190.
trans-3-Hydroxycinnamate <=> trans-2,3-Dihydroxycinnamate. trans-3-Hydroxycinnamate + Oxygen + NADH + H+ <=> trans-2,3-Dihydroxycinnamate + H2O + NAD+ (R06787, EC 1.14.13.127). Catalysed by 3-(3-hydroxy-phenyl)propionate hydroxylase: E2E30_17835.
4-Methylbenzyl alcohol <=> p-Tolualdehyde. 4-Methylbenzyl alcohol + NAD+ <=> p-Tolualdehyde + NADH + H+ (R05282, EC 1.1.1.90). Catalysed by aryl-alcohol dehydrogenase: E2E30_04315.
2-Methylbenzyl alcohol <=> 2-Methylbenzaldehyde. 2-Methylbenzyl alcohol + NAD+ <=> 2-Methylbenzaldehyde + NADH + H+ (R05348, EC 1.1.1.90). Catalysed by aryl-alcohol dehydrogenase: E2E30_04315.
3-Methylbenzyl alcohol <=> 3-Methylbenzaldehyde. 3-Methylbenzyl alcohol + NAD+ <=> 3-Methylbenzaldehyde + NADH + H+ (R05347, EC 1.1.1.90). Catalysed by aryl-alcohol dehydrogenase: E2E30_04315.
(GlcA)2 (GlcNAc)1 (S)1 <=> (GlcA)1 (GlcNAc)1 (S)1. G13040 + H2O <=> G09660 + D-Glucuronate (R07818, EC 3.2.1.31). Catalysed by beta-glucuronidase: E2E30_05420.
2-(1,2-Epoxy-1,2-dihydrophenyl)acetyl-CoA <=> 2-Oxepin-2(3H)-ylideneacetyl-CoA (R09837, EC 5.3.3.18). Catalysed by 2-(1,2-epoxy-1,2-dihydrophenyl)acetyl-CoA isomerase: E2E30_18410.
3-Oxo-5,6-dehydrosuberyl-CoA <=> 5-Carboxy-2-pentenoyl-CoA. 3-Oxo-5,6-dehydrosuberyl-CoA + CoA <=> 5-Carboxy-2-pentenoyl-CoA + Acetyl-CoA (R09839, EC 2.3.1.223). Catalysed by 2-(1,2-epoxy-1,2-dihydrophenyl)acetyl-CoA isomerase: E2E30_18410.
5-Carboxy-2-pentenoyl-CoA <=> (3S)-3-Hydroxyadipyl-CoA. 5-Carboxy-2-pentenoyl-CoA + H2O <=> (3S)-3-Hydroxyadipyl-CoA (R06942, EC 4.2.1.17). Catalysed by enoyl-CoA hydratase: E2E30_02465, E2E30_13020.
(3S)-3-Hydroxyadipyl-CoA <=> 3-Oxoadipyl-CoA. (3S)-3-Hydroxyadipyl-CoA + NAD+ <=> 3-Oxoadipyl-CoA + NADH + H+ (R06941, EC 1.1.1.157). Catalysed by 3-hydroxybutyryl-CoA dehydrogenase: E2E30_17325.
3-Oxoadipyl-CoA <=> Succinyl-CoA. Succinyl-CoA + Acetyl-CoA <=> CoA + 3-Oxoadipyl-CoA (R00829, EC 2.3.1.16). Catalysed by acetyl-CoA acyltransferase: E2E30_02665, E2E30_12045, E2E30_17975.
Coproporphyrin III <=> Fe-coproporphyrin III. Fe-coproporphyrin III + 2 H+ <=> Coproporphyrin III + Fe2+ (R11329, EC 4.99.1.9). Catalysed by protoporphyrin/coproporphyrin ferrochelatase: E2E30_14210.
3-Hydroxy-L-kynurenine <=> 3-Hydroxyanthranilate. 3-Hydroxy-L-kynurenine + H2O <=> 3-Hydroxyanthranilate + L-Alanine (R02668, EC 3.7.1.3). Catalysed by kynureninase: kynU (E2E30_11295).
Glycine <=> 5-Aminolevulinate. Succinyl-CoA + Glycine <=> 5-Aminolevulinate + CoA + CO2 (R00830, EC 2.3.1.37). Catalysed by 5-aminolevulinate synthase: hemA (E2E30_15940), hemA (E2E30_16310).
Sirohydrochlorin <=> Siroheme. Siroheme + 2 H+ <=> Fe2+ + Sirohydrochlorin (R02864, EC 4.99.1.4). Catalysed by uroporphyrin-III C-methyltransferase / precorrin-2 dehydrogenase / sirohydrochlorin ferrochelatase: E2E30_14735.
N-Acetyl-L-citrulline <=> L-Citrulline. N-Acetyl-L-citrulline + H2O <=> Acetate + L-Citrulline (R09107, EC 3.5.1.16). Catalysed by acetylornithine deacetylase: argE.
Anthraniloyl-CoA <=> 2-Methylquinolin-4-ol. Anthraniloyl-CoA + 2 Malonyl-CoA <=> 2-Methylquinolin-4-ol + 3 CO2 + 3 CoA (R12049, EC 2.3.1.-). Catalysed by acyl carrier protein: E2E30_05705, E2E30_11550.
Indoleglycerol phosphate <=> Indole. Indoleglycerol phosphate <=> Indole + D-Glyceraldehyde 3-phosphate (R02340, EC 4.2.1.20). Catalysed by tryptophan synthase alpha chain: E2E30_08380; tryptophan synthase beta chain: trpB.
Acetate <=> Acetyl phosphate. ATP + Acetate <=> ADP + Acetyl phosphate (R00315, EC 2.7.2.1). Catalysed by acetate kinase: E2E30_06570.
Acetate <=> Acetyl-CoA. ATP + Acetate + CoA <=> AMP + Diphosphate + Acetyl-CoA (R00235, EC 6.2.1.1). Catalysed by acetyl-CoA synthetase: acs (E2E30_00355), acs (E2E30_04485).
5,10-Methylenetetrahydrofolate <=> 5-Methyltetrahydrofolate. 5-Methyltetrahydrofolate + NAD+ <=> 5,10-Methylenetetrahydrofolate + NADH + H+ (R07168, EC 1.5.1.54). Catalysed by methylenetetrahydrofolate reductase (NADH): E2E30_05510, metF (E2E30_10370).
6-Hydroxy-3-succinoylpyridine <=> 2,5-Dihydroxypyridine + Succinate semialdehyde. 6-Hydroxy-3-succinoylpyridine + 2 NADH + 2 H+ + Oxygen <=> 2,5-Dihydroxypyridine + Succinate semialdehyde + 2 NAD+ + H2O (R09472, EC 1.14.13.163). Catalysed by 6-hydroxy-3-succinoylpyridine 3-monooxygenase: E2E30_04605.
Thiamin monophosphate <=> Thiamine. Thiamin monophosphate + H2O <=> Thiamine + Orthophosphate (R02135, EC 3.1.3.100). Catalysed by ribosome biogenesis GTPase / thiamine phosphate phosphatase: rsgA (E2E30_10200).
2-trans,6-trans-Farnesal <=> Farnesoic acid. 2-trans,6-trans-Farnesal + NAD+ + H2O <=> Farnesoic acid + NADH + H+ (R08146, EC 1.2.1.3). Catalysed by aldehyde dehydrogenase (NAD+): E2E30_02755, E2E30_04370.
Maleamate <=> Maleic acid. Maleic acid + Ammonia <=> Maleamate + H2O (R03540, EC 3.5.1.107). Catalysed by maleamate amidohydrolase: E2E30_04580, E2E30_04625.
Maleic acid <=> Fumarate (R01087, EC 5.2.1.1). Catalysed by maleate isomerase: E2E30_04595.
L-Threonine <=> 2-Oxobutanoate. L-Threonine <=> 2-Oxobutanoate + Ammonia (R00996, EC 4.3.1.19). Catalysed by threonine dehydratase: E2E30_03830, E2E30_10315.
(Gal)1 (GlcNAc)2 (S)1 <=> (Gal)1 (GlcNAc)1 (S)1. G13074 + H2O <=> G01391 + N-Acetyl-D-glucosamine (R07809, EC 3.2.1.52). Catalysed by hexosaminidase: E2E30_09725.
(Gal)1 (GlcNAc)2 (S)2 <=> (Gal)1 (GlcNAc)1 (S)1. G13073 + H2O <=> G01391 + N-Acetyl-D-glucosamine 6-sulfate (R07810, EC 3.2.1.52). Catalysed by hexosaminidase: E2E30_09725.
L-Tryptophan <=> 7-Chloro-L-tryptophan. L-Tryptophan + FADH2 + Cl- + Oxygen + H+ <=> 7-Chloro-L-tryptophan + FAD + 2 H2O (R09570, EC 1.14.19.9). Catalysed by tryptophan 7-halogenase: E2E30_04530, E2E30_05230, E2E30_05245, E2E30_06880, E2E30_16765.
Ammonia <=> L-Glutamine. ATP + L-Glutamate + Ammonia <=> ADP + Orthophosphate + L-Glutamine (R00253, EC 6.3.1.2). Catalysed by glutamine synthetase: glnA (E2E30_02785).
(2R)-3-Sulfolactate <=> 3-Sulfopyruvate. (2R)-3-Sulfolactate + NAD+ <=> 3-Sulfopyruvate + NADH + H+ (R07136, EC 1.1.1.37). Catalysed by malate dehydrogenase: mdh, E2E30_20015.
3-Oxopropanoate <=> Acetyl-CoA. 3-Oxopropanoate + CoA + NAD+ <=> Acetyl-CoA + CO2 + NADH + H+ (R00705, EC 1.2.1.18, 1.2.1.27). Catalysed by malonate-semialdehyde dehydrogenase (acetylating) / methylmalonate-semialdehyde dehydrogenase: E2E30_02440, E2E30_13035.
3-Oxopropanoate <=> Acetyl-CoA. 3-Oxopropanoate + CoA + NADP+ <=> Acetyl-CoA + CO2 + NADPH + H+ (R00706, EC 1.2.1.18). Catalysed by malonate-semialdehyde dehydrogenase (acetylating) / methylmalonate-semialdehyde dehydrogenase: E2E30_02440, E2E30_13035.
2-Hydroxy-5-carboxymethylmuconate semialdehyde <=> 5-Carboxymethyl-2-hydroxymuconate. 2-Hydroxy-5-carboxymethylmuconate semialdehyde + NAD+ + H2O <=> 5-Carboxymethyl-2-hydroxymuconate + NADH + H+ (R04418, EC 1.1.1.312). Catalysed by 2-hydroxy-4-carboxymuconate semialdehyde hemiacetal dehydrogenase: E2E30_05185.
Acetoacetate <=> (R)-3-Hydroxybutanoate. (R)-3-Hydroxybutanoate + NAD+ <=> Acetoacetate + NADH + H+ (R01361, EC 1.1.1.30). Catalysed by 3-hydroxybutyrate dehydrogenase: E2E30_10495.
L-Serine <=> Pyruvate. L-Serine <=> Pyruvate + Ammonia (R00220, EC 4.3.1.19). Catalysed by threonine dehydratase: E2E30_03830, E2E30_10315.
3-Aminopropanal <=> beta-Alanine. 3-Aminopropanal + NAD+ + H2O <=> beta-Alanine + NADH + H+ (R00904, EC 1.2.1.3). Catalysed by aldehyde dehydrogenase (NAD+): E2E30_02755, E2E30_04370.
8-Amino-7-(carboxyamino)nonanoate <=> Dethiobiotin. 8-Amino-7-(carboxyamino)nonanoate + ATP <=> Dethiobiotin + ADP + Orthophosphate (R12934, EC 6.3.3.3). Catalysed by dethiobiotin synthetase: bioD.
L-Histidine <=> Hercynine. L-Histidine + 3 S-Adenosyl-L-methionine + H+ <=> Hercynine + 3 S-Adenosyl-L-homocysteine (R01169, EC 2.1.1.44). Catalysed by L-histidine Nalpha-methyltransferase: egtD (E2E30_17320).
1D-myo-Inositol 3-phosphate <=> myo-Inositol. 1D-myo-Inositol 3-phosphate + H2O <=> myo-Inositol + Orthophosphate (R01187, EC 3.1.3.25). Catalysed by myo-inositol-1(or 4)-monophosphatase: E2E30_02500, E2E30_09880.
6-Phospho-D-gluconate <=> 2-Dehydro-3-deoxy-6-phospho-D-gluconate. 6-Phospho-D-gluconate <=> 2-Dehydro-3-deoxy-6-phospho-D-gluconate + H2O (R02036, EC 4.2.1.12). Catalysed by phosphogluconate dehydratase: E2E30_05730.
1-Acyl-sn-glycerol 3-phosphate <=> Phosphatidate. Phosphatidate + CoA <=> 1-Acyl-sn-glycerol 3-phosphate + Acyl-CoA (R02241, EC 2.3.1.51). Catalysed by 1-acyl-sn-glycerol-3-phosphate acyltransferase: E2E30_15320.
2,5-Dioxopentanoate <=> 2-Oxoglutarate. 2,5-Dioxopentanoate + NADP+ + H2O <=> 2-Oxoglutarate + NADPH + H+ (R00264, EC 1.2.1.26, 1.2.1.3). Catalysed by aldehyde dehydrogenase (NAD+): E2E30_02755, E2E30_04370; 2,5-dioxopentanoate dehydrogenase: E2E30_06275.
(S)-1-Pyrroline-5-carboxylate <=> L-Proline. L-Proline + NAD+ <=> (S)-1-Pyrroline-5-carboxylate + NADH + H+ (R01248, EC 1.5.1.2). Catalysed by pyrroline-5-carboxylate reductase: proC.
3-(Methylthio)propanoyl-CoA <=> 3-(Methylthio)acryloyl-CoA. 3-(Methylthio)propanoyl-CoA + Acceptor <=> 3-(Methylthio)acryloyl-CoA + Reduced acceptor (R11130, EC 1.3.99.41). Catalysed by 3-(methylsulfanyl)propanoyl-CoA dehydrogenase: E2E30_04810, E2E30_08760, E2E30_16085.
Canthaxanthin <=> Phoenicoxanthin. Canthaxanthin + 2 Reduced ferredoxin + H+ + Oxygen <=> Phoenicoxanthin + 2 Oxidized ferredoxin + H2O (R07568, EC 1.14.15.24). Catalysed by beta-carotene 3-hydroxylase: E2E30_15145.
Phoenicoxanthin <=> Astaxanthin. Phoenicoxanthin + 2 Reduced ferredoxin + H+ + Oxygen <=> Astaxanthin + 2 Oxidized ferredoxin + H2O (R07572, EC 1.14.15.24). Catalysed by beta-carotene 3-hydroxylase: E2E30_15145.
Prephenate <=> 3-(4-Hydroxyphenyl)pyruvate. Prephenate + NAD+ <=> 3-(4-Hydroxyphenyl)pyruvate + CO2 + NADH + H+ (R01728, EC 1.3.1.12). Catalysed by cyclohexadieny/prephenate dehydrogenase: E2E30_15315.
Succinate semialdehyde <=> Succinate. Succinate semialdehyde + NAD+ + H2O <=> Succinate + NADH + H+ (R00713, EC 1.2.1.16). Catalysed by succinate-semialdehyde dehydrogenase / glutarate-semialdehyde dehydrogenase: E2E30_12360.
Succinate semialdehyde <=> Succinate. Succinate semialdehyde + NADP+ + H2O <=> Succinate + NADPH + H+ (R00714, EC 1.2.1.16, 1.2.1.79). Catalysed by succinate-semialdehyde dehydrogenase / glutarate-semialdehyde dehydrogenase: E2E30_12360.
L-Arogenate <=> L-Tyrosine. L-Arogenate + NAD+ <=> L-Tyrosine + CO2 + NADH + H+ (R00732, EC 1.3.1.43). Catalysed by cyclohexadieny/prephenate dehydrogenase: E2E30_15315.
Benzyl alcohol <=> Benzaldehyde. Benzyl alcohol + NAD+ <=> Benzaldehyde + NADH + H+ (R01763, EC 1.1.1.90). Catalysed by aryl-alcohol dehydrogenase: E2E30_04315.
Pectate <=> Digalacturonate. Pectate + H2O <=> Digalacturonate + Pectate (R02360, EC 3.2.1.15). Catalysed by polygalacturonase: E2E30_06240.
Phthalate <=> cis-4,5-Dihydroxycyclohexa-1(6),2-diene-1,2-dicarboxylate. Phthalate + Oxygen + NADH + H+ <=> cis-4,5-Dihydroxycyclohexa-1(6),2-diene-1,2-dicarboxylate + NAD+ (R03630, EC 1.14.12.7). Catalysed by phthalate 4,5-dioxygenase: E2E30_04350.
4,5-Dihydroxyphthalate <=> 3,4-Dihydroxybenzoate. 4,5-Dihydroxyphthalate <=> 3,4-Dihydroxybenzoate + CO2 (R01635, EC 4.1.1.55). Catalysed by 4,5-dihydroxyphthalate decarboxylase: E2E30_17855.
L-Arogenate <=> L-Phenylalanine. L-Arogenate <=> L-Phenylalanine + H2O + CO2 (R00691, EC 4.2.1.51). Catalysed by prephenate dehydratase: E2E30_00660.
6-Dehydro-D-glucose <=> D-Glucose. D-Glucose + NADP+ <=> 6-Dehydro-D-glucose + NADPH + H+ (R12997, EC 1.1.1.432). Catalysed by 6-dehydroglucose reductase: E2E30_16495.
L-Ornithine <=> Putrescine. L-Ornithine <=> Putrescine + CO2 (R00670, EC 4.1.1.17). Catalysed by ornithine decarboxylase: E2E30_03825.
N-Acylsphingosine <=> Glucosylceramide. UDP-glucose + N-Acylsphingosine <=> UDP + Glucosylceramide (R01497, EC 2.4.1.80). Catalysed by ceramide glucosyltransferase: E2E30_11430.
D-Arginine <=> 5-Guanidino-2-oxopentanoate. D-Arginine + Acceptor + H2O <=> 5-Guanidino-2-oxopentanoate + Ammonia + Reduced acceptor (R11018, EC 1.4.99.6). Catalysed by D-arginine dehydrogenase: E2E30_10775.
Hexadecanoic acid <=> Palmitoyl-CoA. ATP + Hexadecanoic acid + CoA <=> AMP + Palmitoyl-CoA + Diphosphate (R01280, EC 6.2.1.3). Catalysed by long-chain-fatty-acid---CoA ligase: E2E30_02090, E2E30_12390, E2E30_12985.
Ubiquinone + NADH + H+ => Ubiquinol + NAD+. Ubiquinone + NADH + H+ + 4 H+ <=> Ubiquinol + NAD+ + 4 H+ (R11945, EC 7.1.1.2). Catalysed by NADH-quinone oxidoreductase subunit A: E2E30_09870; NADH-quinone oxidoreductase subunit B: E2E30_09865; NADH-quinone oxidoreductase subunit C: E2E30_09860; NADH-quinone oxidoreductase subunit D: E2E30_09855; NADH-quinone oxidoreductase subunit E: E2E30_09850; NADH-quinone oxidoreductase subunit F: nuoF (E2E30_09845); NADH-quinone oxidoreductase subunit G: E2E30_09840; NADH-quinone oxidoreductase subunit H: nuoH (E2E30_09835); NADH-quinone oxidoreductase subunit I: nuoI (E2E30_09830); NADH-quinone oxidoreductase subunit J: E2E30_09825; NADH-quinone oxidoreductase subunit K: nuoK (E2E30_09820); NADH-quinone oxidoreductase subunit L: nuoL (E2E30_09815); NADH-quinone oxidoreductase subunit M: E2E30_09810; NADH-quinone oxidoreductase subunit N: nuoN (E2E30_09805).
D-Ribose 5-phosphate <=> 5-Phospho-alpha-D-ribose 1-diphosphate. ATP + D-Ribose 5-phosphate <=> AMP + 5-Phospho-alpha-D-ribose 1-diphosphate (R01049, EC 2.7.6.1). Catalysed by ribose-phosphate pyrophosphokinase: E2E30_15135.
Thiosulfate <=> Sulfate. Thiosulfate + 5 H2O + 8 Ferricytochrome c <=> 2 Sulfate + 8 Ferrocytochrome c + 10 H+ (R10151). Catalysed by sulfur-oxidizing protein SoxY: E2E30_04495.
2-Oxoadipate <=> Glutaryl-CoA. 2-Oxoadipate + CoA + NAD+ <=> Glutaryl-CoA + CO2 + NADH + H+ (R01933, EC 1.2.1.-). Catalysed by dihydrolipoyl dehydrogenase: lpdA; 2-oxoglutarate dehydrogenase E2 component (dihydrolipoamide succinyltransferase): odhB.
Malonyl-[acyl-carrier protein] + Hexadecanoyl-[acp] <=> 3-Oxostearoyl-[acp]. Hexadecanoyl-[acp] + Malonyl-[acyl-carrier protein] <=> 3-Oxostearoyl-[acp] + Acyl-carrier protein + CO2 (R07762, EC 2.3.1.179). Catalysed by 3-oxoacyl-[acyl-carrier-protein] synthase II: fabF.
3-Oxostearoyl-[acp] <=> (3R)-3-Hydroxyoctadecanoyl-[acyl-carrier protein]. 3-Oxostearoyl-[acp] + NADPH + H+ <=> (3R)-3-Hydroxyoctadecanoyl-[acyl-carrier protein] + NADP+ (R07763, EC 1.1.1.100). Catalysed by 3-oxoacyl-[acyl-carrier protein] reductase: E2E30_01140, E2E30_04340, E2E30_04555, fabG, E2E30_13050.
